Biosynthesis of amino acids - Rickettsia slovaca 13-B
KEGG pathway rsv01230
Organism: Rickettsia slovaca 13-B (Prokaryotes > Bacteria > Alphaproteobacteria > Rickettsia)
Genes are placed on KEGG's reference pathway by orthology. The organism may not use every step.
Class: Pathway map

Citrate cycle, first carbon oxidation, oxaloacetate => 2-oxoglutarate (module M00010, complete in this genome)
1) Oxaloacetate + Acetyl-CoA => Citrate. Citrate + CoA <=> Acetyl-CoA + H2O + Oxaloacetate (R00351, EC 2.3.3.1). Catalysed by citrate synthase: gltA (Rsl_1491).
2) Citrate => Isocitrate. Citrate <=> cis-Aconitate + H2O (R01325, EC 4.2.1.3). Catalysed by aconitate hydratase A / 2-methylisocitrate dehydratase: acnA (Rsl_1406). Then: Isocitrate <=> cis-Aconitate + H2O (R01900, EC 4.2.1.3). Catalysed by aconitate hydratase A / 2-methylisocitrate dehydratase: acnA. Alternatively: Citrate <=> Isocitrate (R01324, EC 4.2.1.3). Catalysed by aconitate hydratase A / 2-methylisocitrate dehydratase: acnA.
3) Isocitrate => 2-Oxoglutarate. Isocitrate + NADP+ <=> Oxalosuccinate + NADPH + H+ (R01899, EC 1.1.1.42). Catalysed by isocitrate dehydrogenase: icd (Rsl_416). Then: Oxalosuccinate <=> 2-Oxoglutarate + CO2 (R00268, EC 1.1.1.42). Catalysed by isocitrate dehydrogenase: icd. Alternatively: Isocitrate + NADP+ <=> 2-Oxoglutarate + CO2 + NADPH + H+ (R00267, EC 1.1.1.42). Catalysed by isocitrate dehydrogenase: icd.

Lysine biosynthesis, succinyl-DAP pathway, aspartate => lysine (module M00016, partly present)
1) L-Aspartate => 4-Phospho-L-aspartate. ATP + L-Aspartate <=> ADP + 4-Phospho-L-aspartate (R00480, EC 2.7.2.4). Catalysed by aspartate kinase: lysC (Rsl_1335).
2) 4-Phospho-L-aspartate => L-Aspartate 4-semialdehyde. L-Aspartate 4-semialdehyde + Orthophosphate + NADP+ <=> 4-Phospho-L-aspartate + NADPH + H+ (R02291, EC 1.2.1.11). Catalysed by aspartate-semialdehyde dehydrogenase: asd (Rsl_503).
3) L-Aspartate 4-semialdehyde => (2S,4S)-4-Hydroxy-2,3,4,5-tetrahydrodipicolinate. L-Aspartate 4-semialdehyde + Pyruvate <=> (2S,4S)-4-Hydroxy-2,3,4,5-tetrahydrodipicolinate + H2O (R10147, EC 4.3.3.7). Catalysed by 4-hydroxy-tetrahydrodipicolinate synthase: dapA (Rsl_692).
4) (2S,4S)-4-Hydroxy-2,3,4,5-tetrahydrodipicolinate => 2,3,4,5-Tetrahydrodipicolinate. 2,3,4,5-Tetrahydrodipicolinate + NAD+ + H2O <=> (2S,4S)-4-Hydroxy-2,3,4,5-tetrahydrodipicolinate + NADH + H+ (R04198, EC 1.17.1.8). Catalysed by 4-hydroxy-tetrahydrodipicolinate reductase: dapB (Rsl_225). Alternatively: 2,3,4,5-Tetrahydrodipicolinate + NADP+ + H2O <=> (2S,4S)-4-Hydroxy-2,3,4,5-tetrahydrodipicolinate + NADPH + H+ (R04199, EC 1.17.1.8). Catalysed by 4-hydroxy-tetrahydrodipicolinate reductase: dapB.
5) 2,3,4,5-Tetrahydrodipicolinate => N-Succinyl-2-L-amino-6-oxoheptanedioate. Succinyl-CoA + 2,3,4,5-Tetrahydrodipicolinate + H2O <=> CoA + N-Succinyl-2-L-amino-6-oxoheptanedioate (R04365, EC 2.3.1.117). Catalysed by 2,3,4,5-tetrahydropyridine-2,6-dicarboxylate N-succinyltransferase: dapD (Rsl_289).
6) N-Succinyl-2-L-amino-6-oxoheptanedioate => N-Succinyl-LL-2,6-diaminoheptanedioate. Reaction R04475. No gene is listed for this step.
7) N-Succinyl-LL-2,6-diaminoheptanedioate => LL-2,6-Diaminoheptanedioate. N-Succinyl-LL-2,6-diaminoheptanedioate + H2O <=> Succinate + LL-2,6-Diaminoheptanedioate (R02734, EC 3.5.1.18). Catalysed by succinyl-diaminopimelate desuccinylase: dapE (Rsl_1537).
8) LL-2,6-Diaminoheptanedioate <=> meso-2,6-Diaminoheptanedioate (R02735, EC 5.1.1.7). Catalysed by diaminopimelate epimerase: dapF (Rsl_671).
9) meso-2,6-Diaminoheptanedioate => L-Lysine. Reaction R00451. No gene is listed for this step.

Further reactions
3-Methyl-2-oxobutanoic acid <=> L-Valine. L-Valine + 2-Oxoglutarate <=> 3-Methyl-2-oxobutanoic acid + L-Glutamate (R01214, EC 2.6.1.42). Catalysed by branched-chain amino acid aminotransferase: ilvE (Rsl_691).
(S)-3-Methyl-2-oxopentanoic acid <=> L-Isoleucine. L-Isoleucine + 2-Oxoglutarate <=> (S)-3-Methyl-2-oxopentanoic acid + L-Glutamate (R02199, EC 2.6.1.42). Catalysed by branched-chain amino acid aminotransferase: ilvE.
N-Acetyl-L-glutamate => N-Acetyl-L-glutamate 5-phosphate. ATP + N-Acetyl-L-glutamate <=> ADP + N-Acetyl-L-glutamate 5-phosphate (R02649, EC 2.7.2.8). Catalysed by acetylglutamate kinase: argB (Rsl_169).
D-Ribulose 5-phosphate <=> D-Ribose 5-phosphate. D-Ribose 5-phosphate <=> D-Ribulose 5-phosphate (R01056, EC 5.3.1.6). Catalysed by ribose 5-phosphate isomerase B: lacA (Rsl_475).
Phenylpyruvate => L-Phenylalanine. L-Phenylalanine + 2-Oxoglutarate <=> Phenylpyruvate + L-Glutamate (R00694, EC 2.6.1.1). Catalysed by aspartate aminotransferase: aatA (Rsl_148).
3-(4-Hydroxyphenyl)pyruvate => L-Tyrosine. L-Tyrosine + 2-Oxoglutarate <=> 3-(4-Hydroxyphenyl)pyruvate + L-Glutamate (R00734, EC 2.6.1.1). Catalysed by aspartate aminotransferase: aatA.
L-Aspartate <=> Oxaloacetate. L-Aspartate + 2-Oxoglutarate <=> Oxaloacetate + L-Glutamate (R00355, EC 2.6.1.1). Catalysed by aspartate aminotransferase: aatA.
L-Glutamate => L-Glutamine. ATP + L-Glutamate + Ammonia <=> ADP + Orthophosphate + L-Glutamine (R00253, EC 6.3.1.2). Catalysed by glutamine synthetase: glnA (Rsl_779).
Glycine <=> L-Serine. 5,10-Methylenetetrahydrofolate + Glycine + H2O <=> Tetrahydrofolate + L-Serine (R00945, EC 2.1.2.1). Catalysed by glycine hydroxymethyltransferase: glyA (Rsl_1320).
L-Leucine <=> 4-Methyl-2-oxopentanoate. L-Leucine + 2-Oxoglutarate <=> 4-Methyl-2-oxopentanoate + L-Glutamate (R01090, EC 2.6.1.42). Catalysed by branched-chain amino acid aminotransferase: ilvE.

Modules complete in this genome
Citrate cycle, first carbon oxidation, oxaloacetate => 2-oxoglutarate (M00010)
